Coproplasma_stercorigallinarum_corn_gapFilled_adapted (ParkinsonLab/Chicken_microbiome): formaldehyde assimilation I (serine pathway)
Organism: an organism or community that the file does not name
3 reactions and 2 genes.

- 2-Phospho-D-glycerate ⇌ 3-Phosphoglycerate in the cytosol. 2-Phospho-D-glycerate 2,3-phosphomutase (EC 5.4.2.12), encoded by k141_732_461_2008.
- H2O + Glycine + 5-10-Methylenetetrahydrofolate ⇌ L-Serine + Tetrahydrofolate in the cytosol. 5,10-Methylenetetrahydrofolate:glycine hydroxymethyltransferase (EC 2.1.2.1), encoded by k141_714_119_1351.
- L-Serine + H4MPT → H2O + Glycine + 5,10-Methylenetetrahydromethanopterin in the cytosol. 5,10-methylenetetrahydromethanopterin:glycine hydroxymethyltransferase (EC 2.1.2.1), encoded by k141_714_119_1351. Closed in the default model.